Lipids in an organism or community that the file does not name
Subsystem of SRR9275399.asm1 (Gibbons-Lab/2021_microbiome_course_data), a genome-scale metabolic model of an organism or community that the file does not name. It holds 4 reactions and 6 genes.
The model file names no subsystems; reactions are grouped by the subsystem or pathway that their identifiers have in BiGG, VMH, KEGG or MetaCyc, so a group may be only a fragment of its pathway.

- Decanoyl CoA + NAD+ ⇌ Trans-Dec-2-enoyl-CoA + H+ + NADH in the cytosol. Acyl CoA dehydrogenase  decanoyl CoA (EC 1.3.99.3), encoded by k79_229_58. MetaNetX MNXR95312.
- Dodecanoyl CoA n C120CoA + NAD+ ⇌ H+ + NADH + Trans Dodec 2 enoyl CoA in the cytosol. Acyl CoA dehydrogenase  dodecanoyl CoA, encoded by k79_229_58. MetaNetX MNXR95314.
- NAD+ + Palmitoyl-CoA (n-C16:0CoA) ⇌ H+ + Trans-Hexadec-2-enoyl-CoA + NADH in the cytosol. Acyl-CoA dehydrogenase (hexadecanoyl-CoA), encoded by k79_229_58. Rhea 46072, 46073; MetaNetX MNXR95316.
- Acetyl-CoA + 17 H+ + 6 Malonyl CoA + 12 NADPH → 6 CO2 + 7 CoA + 5 H2O + 12 NADP+ + Tetradecanoate (n-C14:0) in the cytosol. B-ketoacyl synthetase (n-C14:0) (EC 2.3.1.41), encoded by (k79_104_3 and k79_194_15 and k79_255_22 and k79_86_52) or (k79_104_3 and k79_194_15 and k79_248_54 and k79_255_22 and k79_86_52). MetaNetX MNXR100917.